A KEGG organism pathway
Organism: Halorhabdus sp. CBA1104 (Prokaryotes > Archaea > Methanobacteriota > Halorhabdus)
Derived from the reference map by orthology, which does not show that the pathway is active here.

Genes
  Hrd1104_06575: 8-oxoguanine DNA glycosylase [K03660; EC 3.2.2.-, 4.2.99.18]
  nth (Hrd1104_04645): endonuclease III [K10773; EC 3.2.2.-, 4.2.99.18]
  Hrd1104_07530: endonuclease III [K10773; EC 3.2.2.-, 4.2.99.18]
  Hrd1104_00170: hypothetical protein [K03575; EC 3.2.2.31]
  Hrd1104_04830: A/G-specific adenine glycosylase [K03575; EC 3.2.2.31]
  Hrd1104_10910: DNA polymerase sliding clamp [K04802]
  fen (Hrd1104_08145): flap endonuclease-1 [K04799; EC 3.1.-.-]
  Hrd1104_05765: DNA-3-methyladenine glycosylase 2 family protein [K01247; EC 3.2.2.21]
  Hrd1104_09980: hypothetical protein [K03649; EC 3.2.2.28]
  Hrd1104_04385: uracil-DNA glycosylase [K21929; EC 3.2.2.27]
  Hrd1104_10340: uracil-DNA glycosylase [K21929; EC 3.2.2.27]
  Hrd1104_10500: uracil-DNA glycosylase [K21929; EC 3.2.2.27]
  Hrd1104_01745: deoxyribonuclease IV [K01151; EC 3.1.21.2]
  Hrd1104_08450: DHH family phosphoesterase [K07462; EC 3.1.-.-]
  ligA (Hrd1104_08390): NAD-dependent DNA ligase LigA [K01972; EC 6.5.1.2]

The pathway described above: Base excision repair - Halorhabdus sp. CBA1104
KEGG pathway hala03410
Class: Genetic Information Processing > Replication and repair
